Cardiolipin Biosynthesis CL(13:0/a-17:0/18:0/i-22:0) (SMP0624051)

Organism: Rattus norvegicus
Category: Metabolite Pathway / Metabolic
Propagated by homology from SMP0196759

Summary
Cardiolipin (CL) is an important component of the inner mitochondrial membrane where it constitutes about 20% of the total lipid composition. It is essential for the optimal function of numerous enzymes that are involved in mitochondrial energy metabolism (Wikipedia). Cardiolipin biosynthesis occurs mainly in the mitochondria, but there also exists an alternative synthesis route for CDP-diacylglycerol that takes place in the endoplasmic reticulum. This second route may supplement this pathway. All membrane-localized enzymes are coloured dark green in the image. First, dihydroxyacetone phosphate (or glycerone phosphate) from glycolysis is used by the cytosolic enzyme glycerol-3-phosphate dehydrogenase [NAD(+)] to synthesize sn-glycerol 3-phosphate. Second, the mitochondrial outer membrane enzyme glycerol-3-phosphate acyltransferase esterifies an acyl-group to the sn-1 position of sn-glycerol 3-phosphate to form 1-acyl-sn-glycerol 3-phosphate (lysophosphatidic acid or LPA). Third, the enzyme 1-acyl-sn-glycerol-3-phosphate acyltransferase converts LPA into phosphatidic acid (PA or 1,2-diacyl-sn-glycerol 3-phosphate) by esterifying an acyl-group to the sn-2 position of the glycerol backbone. PA is then transferred to the inner mitochondrial membrane to continue cardiolipin synthesis. Fourth, magnesium-dependent phosphatidate cytidylyltransferase catalyzes the conversion of PA into CDP-diacylglycerol. Fifth, CDP-diacylglycerol--glycerol-3-phosphate 3-phosphatidyltransferase synthesizes phosphatidylglycerophosphate (PGP). Sixth, phosphatidylglycerophosphatase and protein-tyrosine phosphatase dephosphorylates PGP to form phosphatidylglycerol (PG). Last, cardiolipin synthase catalyzes the synthesis of cardiolipin by transferring a phosphatidyl group from a second CDP-diacylglycerol to PG. It requires a divalent metal cation cofactor.

References
PMID 15057822, PMID 22673903, PMID 15489334, PMID 15632090